# Aminoacyl-tRNA biosynthesis - Maribacter sp. MJ134
KEGG pathway mare00970
Organism: Maribacter sp. MJ134 (Prokaryotes > Bacteria > Bacteroidota > Maribacter)
The steps and any description are KEGG's general ones. This genome's genes are matched to them by orthology.
Only part of this genome's gene assignments is listed here.
Class: Genetic Information Processing > Translation

## Reactions
  L-Tyrosine => L-Tyrosyl-tRNA(Tyr). ATP + L-Tyrosine + tRNA(Tyr) <=> AMP + Diphosphate + L-Tyrosyl-tRNA(Tyr) (R02918, EC 6.1.1.1). Catalysed by tyrosyl-tRNA synthetase: EJ994_15600.
  L-Alanine => L-Alanyl-tRNA. ATP + L-Alanine + tRNA(Ala) <=> AMP + Diphosphate + L-Alanyl-tRNA (R03038, EC 6.1.1.7). Catalysed by alanyl-tRNA synthetase: EJ994_16840.
  L-Arginine => L-Arginyl-tRNA(Arg). ATP + L-Arginine + tRNA(Arg) <=> AMP + Diphosphate + L-Arginyl-tRNA(Arg) (R03646, EC 6.1.1.19). Catalysed by arginyl-tRNA synthetase: EJ994_09050.
  L-Asparagine => L-Asparaginyl-tRNA(Asn). ATP + L-Asparagine + tRNA(Asn) <=> AMP + Diphosphate + L-Asparaginyl-tRNA(Asn) (R03648, EC 6.1.1.22). Catalysed by asparaginyl-tRNA synthetase: EJ994_10040.
  L-Cysteine => L-Cysteinyl-tRNA(Cys). ATP + L-Cysteine + tRNA(Cys) <=> AMP + Diphosphate + L-Cysteinyl-tRNA(Cys) (R03650, EC 6.1.1.16). Catalysed by cysteinyl-tRNA synthetase: EJ994_08645; cysteinyl-tRNA synthetase, unknown class: EJ994_12070.
  L-Glutamine => Glutaminyl-tRNA. ATP + L-Glutamine + tRNA(Gln) <=> AMP + Diphosphate + Glutaminyl-tRNA (R03652, EC 6.1.1.18). Catalysed by glutaminyl-tRNA synthetase: EJ994_13205.
  Glycine => Glycyl-tRNA(Gly). ATP + Glycine + tRNA(Gly) <=> AMP + Diphosphate + Glycyl-tRNA(Gly) (R03654, EC 6.1.1.14). Catalysed by glycyl-tRNA synthetase: EJ994_15000.
  L-Histidine => L-Histidyl-tRNA(His). ATP + L-Histidine + tRNA(His) <=> AMP + Diphosphate + L-Histidyl-tRNA(His) (R03655, EC 6.1.1.21). Catalysed by histidyl-tRNA synthetase: EJ994_03625.
  L-Isoleucine => L-Isoleucyl-tRNA(Ile). ATP + L-Isoleucine + tRNA(Ile) <=> AMP + Diphosphate + L-Isoleucyl-tRNA(Ile) (R03656, EC 6.1.1.5). Catalysed by isoleucyl-tRNA synthetase: EJ994_14850.
  L-Leucine => L-Leucyl-tRNA. ATP + L-Leucine + tRNA(Leu) <=> AMP + Diphosphate + L-Leucyl-tRNA (R03657, EC 6.1.1.4). Catalysed by leucyl-tRNA synthetase: EJ994_15515.
  L-Lysine => L-Lysyl-tRNA. ATP + L-Lysine + tRNA(Lys) <=> AMP + Diphosphate + L-Lysyl-tRNA (R03658, EC 6.1.1.6). Catalysed by lysyl-tRNA synthetase, class II: lysS (EJ994_17025).
  L-Methionine => L-Methionyl-tRNA. ATP + L-Methionine + tRNA(Met) <=> AMP + Diphosphate + L-Methionyl-tRNA (R03659, EC 6.1.1.10). Catalysed by methionyl-tRNA synthetase: EJ994_11535.
  L-Methionyl-tRNA + 10-Formyltetrahydrofolate <=> Tetrahydrofolate + N-Formylmethionyl-tRNA (R03940, EC 2.1.2.9). Catalysed by methionyl-tRNA formyltransferase: EJ994_05480.
  L-Phenylalanine => L-Phenylalanyl-tRNA(Phe). ATP + L-Phenylalanine + tRNA(Phe) <=> AMP + Diphosphate + L-Phenylalanyl-tRNA(Phe) (R03660, EC 6.1.1.20). Catalysed by phenylalanyl-tRNA synthetase alpha chain: EJ994_14450; phenylalanyl-tRNA synthetase beta chain: EJ994_04085.
  L-Proline => L-Prolyl-tRNA(Pro). ATP + L-Proline + tRNA(Pro) <=> AMP + Diphosphate + L-Prolyl-tRNA(Pro) (R03661, EC 6.1.1.15). Catalysed by prolyl-tRNA synthetase: EJ994_08615.
  L-Serine => L-Seryl-tRNA(Ser). ATP + L-Serine + tRNA(Ser) <=> AMP + Diphosphate + L-Seryl-tRNA(Ser) (R03662, EC 6.1.1.11). Catalysed by seryl-tRNA synthetase: EJ994_11360.
  L-Threonine => L-Threonyl-tRNA(Thr). ATP + L-Threonine + tRNA(Thr) <=> AMP + Diphosphate + L-Threonyl-tRNA(Thr) (R03663, EC 6.1.1.3). Catalysed by threonyl-tRNA synthetase: thrS (EJ994_07285).
  L-Tryptophan => L-Tryptophanyl-tRNA(Trp). ATP + L-Tryptophan + tRNA(Trp) <=> AMP + Diphosphate + L-Tryptophanyl-tRNA(Trp) (R03664, EC 6.1.1.2). Catalysed by tryptophanyl-tRNA synthetase: trpS (EJ994_05555), trpS (EJ994_12795).
  L-Valine => L-Valyl-tRNA(Val). ATP + L-Valine + tRNA(Val) <=> AMP + Diphosphate + L-Valyl-tRNA(Val) (R03665, EC 6.1.1.9). Catalysed by valyl-tRNA synthetase: EJ994_01320.
  L-Aspartate => L-Aspartyl-tRNA(Asp). tRNA(Asp) + L-Aspartate + ATP <=> L-Aspartyl-tRNA(Asp) + Diphosphate + AMP (R05577, EC 6.1.1.12). Catalysed by aspartyl-tRNA synthetase: aspS (EJ994_12145).
  L-Glutamate => L-Glutamyl-tRNA(Glu). tRNA(Glu) + L-Glutamate + ATP <=> L-Glutamyl-tRNA(Glu) + Diphosphate + AMP (R05578, EC 6.1.1.17). Catalysed by glutamyl-tRNA synthetase: EJ994_13225.
  L-Serine => L-Seryl-tRNA(Sec). ATP + L-Serine + tRNA(Sec) <=> AMP + Diphosphate + L-Seryl-tRNA(Sec) (R08218, EC 6.1.1.11). Catalysed by seryl-tRNA synthetase: EJ994_11360.

## Other genes on the map
  EJ994_01615: tRNA-Trp [K14235]
